# Cardiolipin Biosynthesis CL(i-14:0/16:0/18:2(9Z,11Z)/24:0) (SMP0315644, PW321309)

Organism: Mus musculus
Category: Metabolite Pathway / Metabolic
Propagated by homology from PW237447

## Reactions among these elements
1. Dihydroxyacetone phosphate + NADH => Glycerol 3-phosphate + NAD; enzyme: Glycerol-3-phosphate dehydrogenase [NAD(+)], cytoplasmic (Gpd1)
2. Isotetradecanoyl-CoA + Glycerol 3-phosphate => Coenzyme A + LysoPA(i-14:0/0:0); enzyme: Glycerol-3-phosphate acyltransferase

## Proteins
Glycerol-3-phosphate dehydrogenase [NAD(+)], cytoplasmic (Gpd1, P13707); Glycerol-3-phosphate dehydrogenase [NAD(+)], cytoplasmic (Gpd1, Q5DTS5); 1-Acyl-sn-glycerol-3-phosphate acyltransferase epsilon (Agpat5, Q9D1E8); 1-acyl-sn-glycerol-3-phosphate acyltransferase epsilon (Agpat5, Q8CGN6); Phosphatidate cytidylyltransferase 2 (Cds2, Q99L43); Phosphatidate cytidylyltransferase 2 (Cds2, Q6NSU1); CDP-diacylglycerol--glycerol-3-phosphate 3-phosphatidyltransferase, mitochondrial (Pgs1, Q8BHF7); CDP-diacylglycerol--glycerol-3-phosphate 3-phosphatidyltransferase, mitochondrial (Pgs1, Q8R4R7); Phosphatidylglycerophosphatase and protein-tyrosine phosphatase 1 (Ptpmt1, Q66GT5); Phosphatidylglycerophosphatase and protein-tyrosine phosphatase 1 (Ptpmt1, Q9D622); Glycerol-3-phosphate acyltransferase; Cardiolipin synthase

## Genes in the diagram
Gpam, Crls1

## Metabolites
Coenzyme A; Cytidine monophosphate; Cytidine triphosphate; Dihydroxyacetone phosphate; Glycerol 3-phosphate; Hydrogen Ion; Isotetradecanoyl-CoA; LysoPA(i-14:0/0:0); NAD; NADH; PG(16:0/16:0); Phosphate; Pyrophosphate; Water

## Summary
Cardiolipin (CL) is an important component of the inner mitochondrial membrane where it constitutes about 20% of the total lipid composition. It is essential for the optimal function of numerous enzymes that are involved in mitochondrial energy metabolism (Wikipedia). Cardiolipin biosynthesis occurs mainly in the mitochondria, but there also exists an alternative synthesis route for CDP-diacylglycerol that takes place in the endoplasmic reticulum. This second route may supplement this pathway. All membrane-localized enzymes are coloured dark green in the image. First, dihydroxyacetone phosphate (or glycerone phosphate) from glycolysis is used by the cytosolic enzyme glycerol-3-phosphate dehydrogenase [NAD(+)] to synthesize sn-glycerol 3-phosphate. Second, the mitochondrial outer membrane enzyme glycerol-3-phosphate acyltransferase esterifies an acyl-group to the sn-1 position of sn-glycerol 3-phosphate to form 1-acyl-sn-glycerol 3-phosphate (lysophosphatidic acid or LPA). Third, the enzyme 1-acyl-sn-glycerol-3-phosphate acyltransferase converts LPA into phosphatidic acid (PA or 1,2-diacyl-sn-glycerol 3-phosphate) by esterifying an acyl-group to the sn-2 position of the glycerol backbone. PA is then transferred to the inner mitochondrial membrane to continue cardiolipin synthesis. Fourth, magnesium-dependent phosphatidate cytidylyltransferase catalyzes the conversion of PA into CDP-diacylglycerol. Fifth, CDP-diacylglycerol--glycerol-3-phosphate 3-phosphatidyltransferase synthesizes phosphatidylglycerophosphate (PGP). Sixth, phosphatidylglycerophosphatase and protein-tyrosine phosphatase dephosphorylates PGP to form phosphatidylglycerol (PG). Last, cardiolipin synthase catalyzes the synthesis of cardiolipin by transferring a phosphatidyl group from a second CDP-diacylglycerol to PG. It requires a divalent metal cation cofactor.

## References
PMID 3027100, PMID 3755721, PMID 3015943, PMID 1721057, PMID 16682971, PMID 16141072